Cardiolipin Biosynthesis CL(i-12:0/a-13:0/i-20:0/i-20:0)[rac] (SMP0408476)

Organism: Mus musculus
Category: Metabolite Pathway / Metabolic

Summary
Cardiolipin (CL) is an important component of the inner mitochondrial membrane where it constitutes about 20% of the total lipid composition. It is essential for the optimal function of numerous enzymes that are involved in mitochondrial energy metabolism (Wikipedia). Cardiolipin biosynthesis occurs mainly in the mitochondria, but there also exists an alternative synthesis route for CDP-diacylglycerol that takes place in the endoplasmic reticulum. This second route may supplement this pathway. All membrane-localized enzymes are coloured dark green in the image. First, dihydroxyacetone phosphate (or glycerone phosphate) from glycolysis is used by the cytosolic enzyme glycerol-3-phosphate dehydrogenase [NAD(+)] to synthesize sn-glycerol 3-phosphate. Second, the mitochondrial outer membrane enzyme glycerol-3-phosphate acyltransferase esterifies an acyl-group to the sn-1 position of sn-glycerol 3-phosphate to form 1-acyl-sn-glycerol 3-phosphate (lysophosphatidic acid or LPA). Third, the enzyme 1-acyl-sn-glycerol-3-phosphate acyltransferase converts LPA into phosphatidic acid (PA or 1,2-diacyl-sn-glycerol 3-phosphate) by esterifying an acyl-group to the sn-2 position of the glycerol backbone. PA is then transferred to the inner mitochondrial membrane to continue cardiolipin synthesis. Fourth, magnesium-dependent phosphatidate cytidylyltransferase catalyzes the conversion of PA into CDP-diacylglycerol. Fifth, CDP-diacylglycerol--glycerol-3-phosphate 3-phosphatidyltransferase synthesizes phosphatidylglycerophosphate (PGP). Sixth, phosphatidylglycerophosphatase and protein-tyrosine phosphatase dephosphorylates PGP to form phosphatidylglycerol (PG). Last, cardiolipin synthase catalyzes the synthesis of cardiolipin by transferring a phosphatidyl group from a second CDP-diacylglycerol to PG. It requires a divalent metal cation cofactor.

References
PMID 3027100, PMID 3755721, PMID 3015943, PMID 1721057, PMID 16682971, PMID 16141072